Phenylalanine metabolism in Mus musculus
Subsystem of Mus musculus (SchroederLabWSU/ecMMU1868-TPS), a genome-scale metabolic model of Mus musculus. It holds 86 reactions and 33 genes.

1. Hydroxylation of 3- (3-Hydroxyphenyl)Propionate (3HPPPNOHc)
   3-(3-Hydroxy-Phenyl)Propionate + Proton + Nicotinamide Adenine Dinucleotide Phosphate - Reduced + Oxygen + 0.912804 prot_standard -> 3-(3-Hydroxy-Phenyl)Propionate Hydroxy Derivative + Water + Nicotinamide Adenine Dinucleotide Phosphate  (cytoplasm)

2. 4-Coumarate:Coa Ligase (AMP-Forming) (4CMCOAS), EC 6.2.1.12
   Trans-4-Coumarate + Adenosine Triphosphate + Coenzyme A + 0.912804 prot_standard -> Adenosine Monophosphate + P-Coumaroyl Coenzyme A + Diphosphate  (cytoplasm)
   Rhea 19641, 19642; KEGG R01616; MetaNetX MNXR94998

3. HMR 6785 (HMR_6785)
   Coenzyme A + P-Coumaroyl Coenzyme A + Water + Nicotinamide Adenine Dinucleotide + 0.912804 prot_standard -> 4-Hydroxybenzoyl Coenzyme A + Acetyl Coenzyme A + Proton + Nicotinamide Adenine Dinucleotide - Reduced  (cytoplasm)

4. 4-Hydroxybenzoyl Coenzyme A Hydrolase (HMR_6786)
   4-Hydroxybenzoyl Coenzyme A + Water + 0.912804 prot_standard -> 4-Hydroxybenzoate + Coenzyme A + Proton  (cytoplasm)

5. Aldehyde dehydrogenase  4 hydroxyphenylacetaldehyde  NAD (4HALDD_EXP_1), EC 1.2.1.53
   (4-Hydroxyphenyl)Acetaldehyde + Water + Nicotinamide Adenine Dinucleotide + 1.15226 prot_Q3TX25 -> 4-Hydroxyphenylacetate + 2 Proton + Nicotinamide Adenine Dinucleotide - Reduced  (cytoplasm)
   Genes: Aldh3b1
   MetaNetX MNXR95004

6. Aldehyde dehydrogenase  4 hydroxyphenylacetaldehyde  NAD (4HALDD_EXP_2), EC 1.2.1.53
   (4-Hydroxyphenyl)Acetaldehyde + Water + Nicotinamide Adenine Dinucleotide + 0.610344 prot_B7ZN13 -> 4-Hydroxyphenylacetate + 2 Proton + Nicotinamide Adenine Dinucleotide - Reduced  (cytoplasm)
   Genes: Aldh3a1
   MetaNetX MNXR95004

7. Aldehyde dehydrogenase  4 hydroxyphenylacetaldehyde  NAD (4HALDD_EXP_3), EC 1.2.1.53
   (4-Hydroxyphenyl)Acetaldehyde + Water + Nicotinamide Adenine Dinucleotide + 0.630674 prot_A0A087WS45 -> 4-Hydroxyphenylacetate + 2 Proton + Nicotinamide Adenine Dinucleotide - Reduced  (cytoplasm)
   Genes: Aldh3b3
   MetaNetX MNXR95004

8. Aldehyde dehydrogenase  4 hydroxyphenylacetaldehyde  NAD (4HALDD_EXP_4), EC 1.2.1.53
   (4-Hydroxyphenyl)Acetaldehyde + Water + Nicotinamide Adenine Dinucleotide + 0.218037 prot_E9Q3E1 -> 4-Hydroxyphenylacetate + 2 Proton + Nicotinamide Adenine Dinucleotide - Reduced  (cytoplasm)
   Genes: Aldh3b2
   MetaNetX MNXR95004

9. Aldehyde dehydrogenase  4 hydroxyphenylacetaldehyde  NAD (4HALDD_EXP_5), EC 1.2.1.53
   (4-Hydroxyphenyl)Acetaldehyde + Water + Nicotinamide Adenine Dinucleotide + 3.24983 prot_Q3UIA4 -> 4-Hydroxyphenylacetate + 2 Proton + Nicotinamide Adenine Dinucleotide - Reduced  (cytoplasm)
   Genes: Aldh1a3
   MetaNetX MNXR95004

10. L-Metanephrine:Oxygen Oxidoreductase (Deaminating) (Flavin-Containing) (HMR_6747_EXP_1)
   Water + Metanephrine + Oxygen + 0.610375 prot_E9Q3X6 -> 3-Methoxy-4-Hydroxyphenylglycolaldehyde + Hydrogen Peroxide + Methylammonium  (cytoplasm)
   Genes: Maob

11. L-Metanephrine:Oxygen Oxidoreductase (Deaminating) (Flavin-Containing) (HMR_6747_EXP_2)
   Water + Metanephrine + Oxygen + 11.4691 prot_Q3TPD9 -> 3-Methoxy-4-Hydroxyphenylglycolaldehyde + Hydrogen Peroxide + Methylammonium  (cytoplasm)
   Genes: Maoa

12. HMR 6844 (HMR_6844_EXP_1)
   3,5-Diiodo-L-Thyronine + 3'-Phosphoadenylyl Sulfate + 0.2382 prot_Q9QWG7 -> 3,5-Diiodo-L-Thyronine 4-O-Sulfate + Proton + Adenosine 3,5-Bismonophosphate  (cytoplasm)
   Genes: Sult1b1

13. HMR 6844 (HMR_6844_EXP_2)
   3,5-Diiodo-L-Thyronine + 3'-Phosphoadenylyl Sulfate + 0.238554 prot_Q9D939 -> 3,5-Diiodo-L-Thyronine 4-O-Sulfate + Proton + Adenosine 3,5-Bismonophosphate  (cytoplasm)
   Genes: Sult1c2

14. HMR 6844 (HMR_6844_EXP_3)
   3,5-Diiodo-L-Thyronine + 3'-Phosphoadenylyl Sulfate + 27.6475 prot_D3Z2P8 -> 3,5-Diiodo-L-Thyronine 4-O-Sulfate + Proton + Adenosine 3,5-Bismonophosphate  (cytoplasm)
   Genes: Sult1a1

15. HMR 6850 (HMR_6850_EXP_1)
   3-Monoiodo-L-Thyronine + 3'-Phosphoadenylyl Sulfate + 0.2382 prot_Q9QWG7 -> 3-Monoiodo-L-Thyronine 4-O-Sulfate + Proton + Adenosine 3,5-Bismonophosphate  (cytoplasm)
   Genes: Sult1b1

16. HMR 6850 (HMR_6850_EXP_2)
   3-Monoiodo-L-Thyronine + 3'-Phosphoadenylyl Sulfate + 0.238554 prot_Q9D939 -> 3-Monoiodo-L-Thyronine 4-O-Sulfate + Proton + Adenosine 3,5-Bismonophosphate  (cytoplasm)
   Genes: Sult1c2

17. HMR 6850 (HMR_6850_EXP_3)
   3-Monoiodo-L-Thyronine + 3'-Phosphoadenylyl Sulfate + 27.6475 prot_D3Z2P8 -> 3-Monoiodo-L-Thyronine 4-O-Sulfate + Proton + Adenosine 3,5-Bismonophosphate  (cytoplasm)
   Genes: Sult1a1

18. Phenylacetate Coenzyme A Ligase, Mitochondrial (PACCOALm)
   Adenosine Triphosphate [mitochondrion] + Coenzyme A [mitochondrion] + Phenylacetate [mitochondrion] + 0.912804 prot_standard [cytoplasm] -> Adenosine Monophosphate [mitochondrion] + Phenylacetyl Coenzyme A [mitochondrion] + Diphosphate [mitochondrion]

19. Glycine N-phenylacetyltransferase (PHACCOAGLYACm), EC 2.3.1.13, 2.3.1.192
   Glycine [mitochondrion] + Phenylacetyl Coenzyme A [mitochondrion] + 2.9599 prot_Q91XE0 [cytoplasm] -> Coenzyme A [mitochondrion] + Proton [mitochondrion] + Phenylacetylglycine [mitochondrion]
   Genes: Glyat

20. Glycine N-phenylacetyltransferase (reversible) (PHACCOAGLYACm_REV), EC 2.3.1.13, 2.3.1.192
   Coenzyme A [mitochondrion] + Proton [mitochondrion] + Phenylacetylglycine [mitochondrion] + 0.631444 prot_Q91XE0 [cytoplasm] -> Glycine [mitochondrion] + Phenylacetyl Coenzyme A [mitochondrion]
   Genes: Glyat

21. Aldehyde dehydrogenase (phenylacetaldehyde, NADP) (ALDD19x_P_EXP_1), EC 1.2.1.19, 1.2.1.5
   Water + Nicotinamide Adenine Dinucleotide Phosphate + Phenylacetaldehyde + 0.394003 prot_Q3TX25 -> 2 Proton + Nicotinamide Adenine Dinucleotide Phosphate - Reduced + Phenylacetate  (cytoplasm)
   Genes: Aldh3b1
   KEGG R02537; MetaNetX MNXR95742

22. Aldehyde dehydrogenase (phenylacetaldehyde, NADP) (reversible) (ALDD19x_P_REV_EXP_1), EC 1.2.1.19, 1.2.1.5
   2 Proton + Nicotinamide Adenine Dinucleotide Phosphate - Reduced + Phenylacetate + 0.328205 prot_Q3TX25 -> Water + Nicotinamide Adenine Dinucleotide Phosphate + Phenylacetaldehyde  (cytoplasm)
   Genes: Aldh3b1
   KEGG R02537; MetaNetX MNXR95742

23. Aldehyde dehydrogenase (phenylacetaldehyde, NADP) (ALDD19x_P_EXP_2), EC 1.2.1.19, 1.2.1.5
   Water + Nicotinamide Adenine Dinucleotide Phosphate + Phenylacetaldehyde + 0.306871 prot_B7ZN13 -> 2 Proton + Nicotinamide Adenine Dinucleotide Phosphate - Reduced + Phenylacetate  (cytoplasm)
   Genes: Aldh3a1
   KEGG R02537; MetaNetX MNXR95742

24. Aldehyde dehydrogenase (phenylacetaldehyde, NADP) (reversible) (ALDD19x_P_REV_EXP_2), EC 1.2.1.19, 1.2.1.5
   2 Proton + Nicotinamide Adenine Dinucleotide Phosphate - Reduced + Phenylacetate + 0.275054 prot_B7ZN13 -> Water + Nicotinamide Adenine Dinucleotide Phosphate + Phenylacetaldehyde  (cytoplasm)
   Genes: Aldh3a1
   KEGG R02537; MetaNetX MNXR95742

25. Aldehyde dehydrogenase (phenylacetaldehyde, NADP) (ALDD19x_P_EXP_3), EC 1.2.1.19, 1.2.1.5
   Water + Nicotinamide Adenine Dinucleotide Phosphate + Phenylacetaldehyde + 0.21988 prot_A0A087WS45 -> 2 Proton + Nicotinamide Adenine Dinucleotide Phosphate - Reduced + Phenylacetate  (cytoplasm)
   Genes: Aldh3b3
   KEGG R02537; MetaNetX MNXR95742

26. Aldehyde dehydrogenase (phenylacetaldehyde, NADP) (reversible) (ALDD19x_P_REV_EXP_3), EC 1.2.1.19, 1.2.1.5
   2 Proton + Nicotinamide Adenine Dinucleotide Phosphate - Reduced + Phenylacetate + 0.0887959 prot_A0A087WS45 -> Water + Nicotinamide Adenine Dinucleotide Phosphate + Phenylacetaldehyde  (cytoplasm)
   Genes: Aldh3b3
   KEGG R02537; MetaNetX MNXR95742

27. Aldehyde dehydrogenase (phenylacetaldehyde, NADP) (ALDD19x_P_EXP_4), EC 1.2.1.19, 1.2.1.5
   Water + Nicotinamide Adenine Dinucleotide Phosphate + Phenylacetaldehyde + 0.29435 prot_E9Q3E1 -> 2 Proton + Nicotinamide Adenine Dinucleotide Phosphate - Reduced + Phenylacetate  (cytoplasm)
   Genes: Aldh3b2
   KEGG R02537; MetaNetX MNXR95742

28. Aldehyde dehydrogenase (phenylacetaldehyde, NADP) (reversible) (ALDD19x_P_REV_EXP_4), EC 1.2.1.19, 1.2.1.5
   2 Proton + Nicotinamide Adenine Dinucleotide Phosphate - Reduced + Phenylacetate + 0.218037 prot_E9Q3E1 -> Water + Nicotinamide Adenine Dinucleotide Phosphate + Phenylacetaldehyde  (cytoplasm)
   Genes: Aldh3b2
   KEGG R02537; MetaNetX MNXR95742

29. Aldehyde dehydrogenase (phenylacetaldehyde, NADP) (ALDD19x_P_EXP_5), EC 1.2.1.19, 1.2.1.5
   Water + Nicotinamide Adenine Dinucleotide Phosphate + Phenylacetaldehyde + 3.24983 prot_Q3UIA4 -> 2 Proton + Nicotinamide Adenine Dinucleotide Phosphate - Reduced + Phenylacetate  (cytoplasm)
   Genes: Aldh1a3
   KEGG R02537; MetaNetX MNXR95742

30. Aldehyde dehydrogenase (phenylacetaldehyde, NADP) (reversible) (ALDD19x_P_REV_EXP_5), EC 1.2.1.19, 1.2.1.5
   2 Proton + Nicotinamide Adenine Dinucleotide Phosphate - Reduced + Phenylacetate + 3.24983 prot_Q3UIA4 -> Water + Nicotinamide Adenine Dinucleotide Phosphate + Phenylacetaldehyde  (cytoplasm)
   Genes: Aldh1a3
   KEGG R02537; MetaNetX MNXR95742

31. Aldehyde dehydrogenase (phenylacetaldehyde, NAD) (ALDD19xr_EXP_1), EC 1.2.1.39, 1.2.1.5
   Water + Nicotinamide Adenine Dinucleotide + Phenylacetaldehyde + 0.394003 prot_Q3TX25 -> 2 Proton + Nicotinamide Adenine Dinucleotide - Reduced + Phenylacetate  (cytoplasm)
   Genes: Aldh3b1
   Rhea 21392, 21393; KEGG R02536; MetaNetX MNXR95743

32. Phenylacetate-CoA ligase (PACCOAL), EC 6.2.1.30
   Adenosine Triphosphate + Coenzyme A + Phenylacetate + 0.912804 prot_standard -> Adenosine Monophosphate + Phenylacetyl Coenzyme A + Diphosphate  (cytoplasm)
   Rhea 20956, 20957; KEGG R02539; MetaNetX MNXR102315

33. Phenylacetyl-CoA:L-glutamine alpha-N-phenylacetyltransferase (PHACCOAGLNAC), EC 2.3.1.14
   L-Glutamine + Phenylacetyl Coenzyme A + 0.912804 prot_standard -> Coenzyme A + (2S)-4-Carbamoyl-2-(2-Phenylacetamido)Butanoate  (cytoplasm)
   MetaNetX MNXR102611

34. Aldehyde dehydrogenase (phenylacetaldehyde, NAD) (ALDD19xr_EXP_2), EC 1.2.1.39, 1.2.1.5
   Water + Nicotinamide Adenine Dinucleotide + Phenylacetaldehyde + 0.306871 prot_B7ZN13 -> 2 Proton + Nicotinamide Adenine Dinucleotide - Reduced + Phenylacetate  (cytoplasm)
   Genes: Aldh3a1
   Rhea 21392, 21393; KEGG R02536; MetaNetX MNXR95743

35. Aldehyde dehydrogenase (phenylacetaldehyde, NAD) (ALDD19xr_EXP_3), EC 1.2.1.39, 1.2.1.5
   Water + Nicotinamide Adenine Dinucleotide + Phenylacetaldehyde + 0.21988 prot_A0A087WS45 -> 2 Proton + Nicotinamide Adenine Dinucleotide - Reduced + Phenylacetate  (cytoplasm)
   Genes: Aldh3b3
   Rhea 21392, 21393; KEGG R02536; MetaNetX MNXR95743

36. Aldehyde dehydrogenase (phenylacetaldehyde, NAD) (ALDD19xr_EXP_4), EC 1.2.1.39, 1.2.1.5
   Water + Nicotinamide Adenine Dinucleotide + Phenylacetaldehyde + 0.29435 prot_E9Q3E1 -> 2 Proton + Nicotinamide Adenine Dinucleotide - Reduced + Phenylacetate  (cytoplasm)
   Genes: Aldh3b2
   Rhea 21392, 21393; KEGG R02536; MetaNetX MNXR95743

37. Aldehyde dehydrogenase (phenylacetaldehyde, NAD) (ALDD19xr_EXP_5), EC 1.2.1.39, 1.2.1.5
   Water + Nicotinamide Adenine Dinucleotide + Phenylacetaldehyde + 3.24983 prot_Q3UIA4 -> 2 Proton + Nicotinamide Adenine Dinucleotide - Reduced + Phenylacetate  (cytoplasm)
   Genes: Aldh1a3
   Rhea 21392, 21393; KEGG R02536; MetaNetX MNXR95743

38. L-Tyrosine, Tetrahydrobiopterin:Oxygen Oxidoreductase (3-Hydroxylating) (HMR_6728)
   Oxygen + 4.67075 prot_P24529 + 5,6,7,8-Tetrahydrobiopterin + L-Tyrosine -> L-Dopa + 6,7-Dihydrobiopterin + Water  (cytoplasm)
   Genes: Th

39. HMR 6876 (reversible) (HMR_6876_REV)
   L-Dopa + L-Dopachromate + 0.912804 prot_standard -> 2-Carboxy-2,3-Dihydro-5,6-Dihydroxyindole + L-Dopaquinone  (cytoplasm)

40. HMR 6876 (HMR_6876)
   2-Carboxy-2,3-Dihydro-5,6-Dihydroxyindole + L-Dopaquinone + 0.912804 prot_standard -> L-Dopa + L-Dopachromate  (cytoplasm)

41. Catechol O-Methyltransferase (HMR_6755_EXP_1)
   3,4-Dihydroxymandelate + S-Adenosyl-L-Methionine + 8.27329 prot_O88587 -> 3-Methoxy-4-Hydroxymandelate + S-Adenosyl-L-Homocysteine + Proton  (cytoplasm)
   Genes: Comt

42. Catechol O-Methyltransferase (reversible) (HMR_6755_REV_EXP_1)
   3-Methoxy-4-Hydroxymandelate + S-Adenosyl-L-Homocysteine + Proton + 8.27329 prot_O88587 -> 3,4-Dihydroxymandelate + S-Adenosyl-L-Methionine  (cytoplasm)
   Genes: Comt

43. Catechol O-Methyltransferase (HMR_6755_EXP_2)
   3,4-Dihydroxymandelate + S-Adenosyl-L-Methionine + 8.09371 prot_A1Y9I9 -> 3-Methoxy-4-Hydroxymandelate + S-Adenosyl-L-Homocysteine + Proton  (cytoplasm)
   Genes: Tomt

44. Catechol O-Methyltransferase (reversible) (HMR_6755_REV_EXP_2)
   3-Methoxy-4-Hydroxymandelate + S-Adenosyl-L-Homocysteine + Proton + 8.09371 prot_A1Y9I9 -> 3,4-Dihydroxymandelate + S-Adenosyl-L-Methionine  (cytoplasm)
   Genes: Tomt

45. (R)-4-Hydroxyphenyllactate Dehydrogenase (HMR_6782)
   3-(4-Hydroxyphenyl)Pyruvate + Proton + Nicotinamide Adenine Dinucleotide - Reduced + 0.912804 prot_standard -> 3-(4-Hydroxyphenyl)Lactate + Nicotinamide Adenine Dinucleotide  (cytoplasm)

46. Thyroxine 5'-Deiodinase (HMR_6826_EXP_1)
   3,3-Diiodo-L-Thyronine + Iodide + Nicotinamide Adenine Dinucleotide Phosphate + 0.117401 prot_K3W4Q2 -> Nicotinamide Adenine Dinucleotide Phosphate - Reduced + 3,3,5-Triiodo-L-Thyronine  (cytoplasm)
   Genes: Dio3

47. Thyroxine 5'-Deiodinase (reversible) (HMR_6826_REV_EXP_1)
   Nicotinamide Adenine Dinucleotide Phosphate - Reduced + 0.0351609 prot_K3W4Q2 + 3,3,5-Triiodo-L-Thyronine -> 3,3-Diiodo-L-Thyronine + Iodide + Nicotinamide Adenine Dinucleotide Phosphate  (cytoplasm)
   Genes: Dio3

48. Thyroxine 5'-Deiodinase (HMR_6826_EXP_2)
   3,3-Diiodo-L-Thyronine + Iodide + Nicotinamide Adenine Dinucleotide Phosphate + 7630.06 prot_A0A8Z1S5Q0 -> Nicotinamide Adenine Dinucleotide Phosphate - Reduced + 3,3,5-Triiodo-L-Thyronine  (cytoplasm)
   Genes: Dio2

49. Thyroxine 5'-Deiodinase (reversible) (HMR_6826_REV_EXP_2)
   Nicotinamide Adenine Dinucleotide Phosphate - Reduced + 7630.06 prot_A0A8Z1S5Q0 + 3,3,5-Triiodo-L-Thyronine -> 3,3-Diiodo-L-Thyronine + Iodide + Nicotinamide Adenine Dinucleotide Phosphate  (cytoplasm)
   Genes: Dio2

50. Thyroxine 5'-Deiodinase (HMR_6826_EXP_3)
   3,3-Diiodo-L-Thyronine + Iodide + Nicotinamide Adenine Dinucleotide Phosphate + 16.9397 prot_Q8C9B9 -> Nicotinamide Adenine Dinucleotide Phosphate - Reduced + 3,3,5-Triiodo-L-Thyronine  (cytoplasm)
   Genes: Dio1

51. Thyroxine 5'-Deiodinase (reversible) (HMR_6826_REV_EXP_3)
   Nicotinamide Adenine Dinucleotide Phosphate - Reduced + 13.7894 prot_Q8C9B9 + 3,3,5-Triiodo-L-Thyronine -> 3,3-Diiodo-L-Thyronine + Iodide + Nicotinamide Adenine Dinucleotide Phosphate  (cytoplasm)
   Genes: Dio1

52. Thyroxine 5'-Deiodinase (HMR_6834_EXP_1)
   3,3-Diiodo-L-Thyronine + Iodide + Nicotinamide Adenine Dinucleotide Phosphate + 7630.06 prot_A0A8Z1S5Q0 -> 3,3',5'-Triiodothyronine + Nicotinamide Adenine Dinucleotide Phosphate - Reduced  (cytoplasm)
   Genes: Dio2

53. Thyroxine 5'-Deiodinase (reversible) (HMR_6834_REV_EXP_1)
   3,3',5'-Triiodothyronine + Nicotinamide Adenine Dinucleotide Phosphate - Reduced + 7630.06 prot_A0A8Z1S5Q0 -> 3,3-Diiodo-L-Thyronine + Iodide + Nicotinamide Adenine Dinucleotide Phosphate  (cytoplasm)
   Genes: Dio2

54. Thyroxine 5'-Deiodinase (HMR_6834_EXP_2)
   3,3-Diiodo-L-Thyronine + Iodide + Nicotinamide Adenine Dinucleotide Phosphate + 16.9397 prot_Q8C9B9 -> 3,3',5'-Triiodothyronine + Nicotinamide Adenine Dinucleotide Phosphate - Reduced  (cytoplasm)
   Genes: Dio1

55. Thyroxine 5'-Deiodinase (reversible) (HMR_6834_REV_EXP_2)
   3,3',5'-Triiodothyronine + Nicotinamide Adenine Dinucleotide Phosphate - Reduced + 13.7894 prot_Q8C9B9 -> 3,3-Diiodo-L-Thyronine + Iodide + Nicotinamide Adenine Dinucleotide Phosphate  (cytoplasm)
   Genes: Dio1

56. L-Thyroxine Iodohydrolase (Reducing) (HMR_6854_EXP_1)
   Iodide + Nicotinamide Adenine Dinucleotide Phosphate + 7630.06 prot_A0A8Z1S5Q0 + 3,3,5-Triiodo-L-Thyronine -> Nicotinamide Adenine Dinucleotide Phosphate - Reduced + L-Thyroxine  (cytoplasm)
   Genes: Dio2

57. L-Thyroxine Iodohydrolase (Reducing) (reversible) (HMR_6854_REV_EXP_1)
   Nicotinamide Adenine Dinucleotide Phosphate - Reduced + 7630.06 prot_A0A8Z1S5Q0 + L-Thyroxine -> Iodide + Nicotinamide Adenine Dinucleotide Phosphate + 3,3,5-Triiodo-L-Thyronine  (cytoplasm)
   Genes: Dio2

58. L-Thyroxine Iodohydrolase (Reducing) (HMR_6854_EXP_2)
   Iodide + Nicotinamide Adenine Dinucleotide Phosphate + 16.9397 prot_Q8C9B9 + 3,3,5-Triiodo-L-Thyronine -> Nicotinamide Adenine Dinucleotide Phosphate - Reduced + L-Thyroxine  (cytoplasm)
   Genes: Dio1

59. L-Thyroxine Iodohydrolase (Reducing) (reversible) (HMR_6854_REV_EXP_2)
   Nicotinamide Adenine Dinucleotide Phosphate - Reduced + 13.7894 prot_Q8C9B9 + L-Thyroxine -> Iodide + Nicotinamide Adenine Dinucleotide Phosphate + 3,3,5-Triiodo-L-Thyronine  (cytoplasm)
   Genes: Dio1

60. HMR 6838 (HMR_6838_EXP_1)
   3,3',5'-Triiodothyronine + 3'-Phosphoadenylyl Sulfate + 0.2382 prot_Q9QWG7 -> Proton + Adenosine 3,5-Bismonophosphate + Triiodothyronine Sulfate  (cytoplasm)
   Genes: Sult1b1

61. Steryl-Sulfatase (HMR_6839)
   Water + 11.6073 prot_A0AAA9WWD8 + Triiodothyronine Sulfate -> 3,3',5'-Triiodothyronine + Proton + Sulfate  (cytoplasm)
   Genes: Sts

62. HMR 6838 (HMR_6838_EXP_2)
   3,3',5'-Triiodothyronine + 3'-Phosphoadenylyl Sulfate + 0.238554 prot_Q9D939 -> Proton + Adenosine 3,5-Bismonophosphate + Triiodothyronine Sulfate  (cytoplasm)
   Genes: Sult1c2

63. HMR 6838 (HMR_6838_EXP_3)
   3,3',5'-Triiodothyronine + 3'-Phosphoadenylyl Sulfate + 27.6475 prot_D3Z2P8 -> Proton + Adenosine 3,5-Bismonophosphate + Triiodothyronine Sulfate  (cytoplasm)
   Genes: Sult1a1

64. L-Tyrosine, L-Dopa:Oxygen Oxidoreductase (HMR_6874)
   Oxygen + 0.000486162 prot_Q99NK7 + L-Tyrosine -> L-Dopaquinone + Water  (cytoplasm)
   Genes: Tyr

65. L-Phenylalanine:Oxygen Oxidoreductase (Decarboxylating) (HMR_7628_EXP_1)
   Oxygen + L-Phenylalanine + 0.0212664 prot_A0A0A6YXQ7 -> 2-Phenylacetamide + Carbon Dioxide + Water  (cytoplasm)
   Genes: Prdx6

66. 2-Phenylacetamide Amidohydrolase (HMR_7756)
   2-Phenylacetamide + Water + 0.912804 prot_standard -> Ammonium + Phenylacetate  (cytoplasm)

67. L-Phenylalanine:Oxygen Oxidoreductase (Decarboxylating) (HMR_7628_EXP_2)
   Oxygen + L-Phenylalanine + 1.46087 prot_Q3V1J3 -> 2-Phenylacetamide + Carbon Dioxide + Water  (cytoplasm)
   Genes: Epx

68. L-Phenylalanine:Oxygen Oxidoreductase (Decarboxylating) (HMR_7628_EXP_3)
   Oxygen + L-Phenylalanine + 8.8261 prot_Q80U60 -> 2-Phenylacetamide + Carbon Dioxide + Water  (cytoplasm)
   Genes: Pxdn

69. L-Phenylalanine:Oxygen Oxidoreductase (Decarboxylating) (HMR_7628_EXP_4)
   Oxygen + L-Phenylalanine + 46.2053 prot_A7M7R7 -> 2-Phenylacetamide + Carbon Dioxide + Water  (cytoplasm)
   Genes: Lpo

70. Phenethylamine oxidase (PEAMNO_EXP_1), EC 1.4.3.21, 1.4.3.22, 1.4.3.4, 1.4.3.6
   Water + Oxygen + 2-Phenylethanaminium + 0.510967 prot_E9Q3X6 -> Hydrogen Peroxide + Ammonium + Phenylacetaldehyde  (cytoplasm)
   Genes: Maob
   Rhea 25265, 25266; KEGG R02613; MetaNetX MNXR102461

71. Phenethylamine oxidase (PEAMNO_EXP_2), EC 1.4.3.21, 1.4.3.22, 1.4.3.4, 1.4.3.6
   Water + Oxygen + 2-Phenylethanaminium + 7.19023 prot_Q3TPD9 -> Hydrogen Peroxide + Ammonium + Phenylacetaldehyde  (cytoplasm)
   Genes: Maoa
   Rhea 25265, 25266; KEGG R02613; MetaNetX MNXR102461

72. Phenethylamine oxidase (PEAMNO_EXP_3), EC 1.4.3.21, 1.4.3.22, 1.4.3.4, 1.4.3.6
   Water + Oxygen + 2-Phenylethanaminium + 2.92523 prot_A0A0N4SUP5 -> Hydrogen Peroxide + Ammonium + Phenylacetaldehyde  (cytoplasm)
   Genes: Aoc1
   Rhea 25265, 25266; KEGG R02613; MetaNetX MNXR102461

73. Phenethylamine oxidase (PEAMNO_EXP_4), EC 1.4.3.21, 1.4.3.22, 1.4.3.4, 1.4.3.6
   Water + Oxygen + 2-Phenylethanaminium + 2.73745 prot_A2A4I9 -> Hydrogen Peroxide + Ammonium + Phenylacetaldehyde  (cytoplasm)
   Genes: Aoc2
   Rhea 25265, 25266; KEGG R02613; MetaNetX MNXR102461

74. Phenylalanine transaminase (PHETA1), EC 2.6.1.1, 2.6.1.5, 2.6.1.57, 2.6.1.9
   2-Oxoglutarate + L-Phenylalanine + 0.0398965 prot_P05201 -> L-Glutamate + Keto-Phenylpyruvate  (cytoplasm)
   Genes: Got1
   Rhea 25152, 25153; KEGG R00694; MetaNetX MNXR126234

75. Phenylalanine transaminase (reversible) (PHETA1_REV), EC 2.6.1.1, 2.6.1.5, 2.6.1.57, 2.6.1.9
   L-Glutamate + Keto-Phenylpyruvate + 0.0191741 prot_P05201 -> 2-Oxoglutarate + L-Phenylalanine  (cytoplasm)
   Genes: Got1
   Rhea 25152, 25153; KEGG R00694; MetaNetX MNXR126234

76. L-Phenylalanine,tetrahydrobiopterin:oxygen oxidoreductase (4-hydroxylating) (PHETHPTOX2)
   Oxygen + L-Phenylalanine + 0.134552 prot_A0A1W2P781 + 5,6,7,8-Tetrahydrobiopterin -> 4A-Hydroxytetrahydrobiopterin + L-Tyrosine  (cytoplasm)
   Genes: Pah
   MetaNetX MNXR138703

77. L-Tyrosine oxidase (TYROX_EXP_1), EC 1.4.3.2
   Water + Oxygen + L-Tyrosine -> 3-(4-Hydroxyphenyl)Pyruvate + Hydrogen Peroxide + Ammonium  (cytoplasm)
   Genes: Il4i1b
   KEGG R00729; MetaNetX MNXR104995

78. L-Tyrosine oxidase (TYROX_EXP_2), EC 1.4.3.2
   Water + Oxygen + 2.64235 prot_A0A0R4J0C2 + L-Tyrosine -> 3-(4-Hydroxyphenyl)Pyruvate + Hydrogen Peroxide + Ammonium  (cytoplasm)
   Genes: Il4i1
   KEGG R00729; MetaNetX MNXR104995

79. L-Phenylalanine carboxy-lyase (PHYCBOXL), EC 4.1.1.28, 4.1.1.53
   Proton + L-Phenylalanine + 0.486477 prot_O35958 -> Carbon Dioxide + 2-Phenylethanaminium  (cytoplasm)
   Genes: Ddc
   Rhea 19717, 19718; KEGG R00699; MetaNetX MNXR102650

80. Formation of Phenyl-Lactate (reversible) (PHLAC_REV)
   Proton + Nicotinamide Adenine Dinucleotide - Reduced + Keto-Phenylpyruvate + 0.912804 prot_standard -> Nicotinamide Adenine Dinucleotide + Phenyllactate  (cytoplasm)

81. Formation of Phenyl-Lactate (PHLAC)
   Nicotinamide Adenine Dinucleotide + Phenyllactate + 0.912804 prot_standard -> Proton + Nicotinamide Adenine Dinucleotide - Reduced + Keto-Phenylpyruvate  (cytoplasm)

82. Phenylpyruvate:oxygen oxidoreductase (hydroxylating,decarboxylating) (PPOR), EC 1.13.11.27
   Oxygen + Keto-Phenylpyruvate + 2.2702 prot_D3Z1U3 -> 2-Hydroxyphenylacetate + Carbon Dioxide  (cytoplasm)
   Genes: Hpd
   Rhea 31107, 31108; KEGG R01372; MetaNetX MNXR126511

83. L-Phenylalanine:2-oxoglutarate aminotransferase, mitochondria (PHETA1m_EXP_1), EC 2.6.1.1, 2.6.1.5, 2.6.1.57, 2.6.1.9
   2-Oxoglutarate [mitochondrion] + L-Phenylalanine [mitochondrion] + 1.63527 prot_D3Z307 [cytoplasm] -> L-Glutamate [mitochondrion] + Keto-Phenylpyruvate [mitochondrion]
   Genes: Tat
   Rhea 25152, 25153; KEGG R00694; MetaNetX MNXR126234

84. L-Phenylalanine:2-oxoglutarate aminotransferase, mitochondria (reversible) (PHETA1m_REV_EXP_1), EC 2.6.1.1, 2.6.1.5, 2.6.1.57, 2.6.1.9
   L-Glutamate [mitochondrion] + Keto-Phenylpyruvate [mitochondrion] + 1.10532 prot_D3Z307 [cytoplasm] -> 2-Oxoglutarate [mitochondrion] + L-Phenylalanine [mitochondrion]
   Genes: Tat
   Rhea 25152, 25153; KEGG R00694; MetaNetX MNXR126234

85. L-Phenylalanine:2-oxoglutarate aminotransferase, mitochondria (PHETA1m_EXP_2), EC 2.6.1.1, 2.6.1.5, 2.6.1.57, 2.6.1.9
   2-Oxoglutarate [mitochondrion] + L-Phenylalanine [mitochondrion] + 4.87767 prot_P05202 [cytoplasm] -> L-Glutamate [mitochondrion] + Keto-Phenylpyruvate [mitochondrion]
   Genes: Got2
   Rhea 25152, 25153; KEGG R00694; MetaNetX MNXR126234

86. L-Phenylalanine:2-oxoglutarate aminotransferase, mitochondria (reversible) (PHETA1m_REV_EXP_2), EC 2.6.1.1, 2.6.1.5, 2.6.1.57, 2.6.1.9
   L-Glutamate [mitochondrion] + Keto-Phenylpyruvate [mitochondrion] + 0.0196563 prot_P05202 [cytoplasm] -> 2-Oxoglutarate [mitochondrion] + L-Phenylalanine [mitochondrion]
   Genes: Got2
   Rhea 25152, 25153; KEGG R00694; MetaNetX MNXR126234